One subsystem of Pseudogracilibacillus_sp_MAG_01_testmultiplegenomes (TheMEMOLab/SalmonMicrobialGenomeAtlas_SMGA), a genome-scale metabolic model of an organism or community that the file does not name: 8 reactions and 6 genes.

1. UDP-N-Acetylglucosamine Diphosphorylase, EC 2.7.7.23
   N-Acetyl-D-glucosamine 1-phosphate + proton + UTP => Diphosphate + UDP-N-acetyl-alpha-D-glucosamine(2-)  (cytosol)

2. UDP-N-acetylglucosamine 2-epimerase, EC 5.1.3.14
   UDP-N-acetyl-alpha-D-glucosamine(2-) <=> UDP-N-acetyl-D-mannosamine  (cytosol)
   Genes: Pseudogracilibacillus_sp._MAG_01__testmultiplegenomes.RAST.CDS.1603

3. beta-1,4-N-acetylmannosaminyltransferase
   UDP-N-acetyl-D-mannosamine + Undecaprenyl diphospho N-acetyl-glucosamine <=> N-Acetyl-beta-D-mannosaminyl-1,4-N-acetyl-D- glucosaminyldiphosphoundecaprenol + proton + UDP  (cytosol)
   Genes: Pseudogracilibacillus_sp._MAG_01__testmultiplegenomes.RAST.CDS.1604

4. UDP-N-acetyl-D-glucosamine 2-epimerase (Hydrolysis), EC 3.2.1.183, 5.1.3.14, 5.1.3.7
   Water + UDP-N-acetyl-alpha-D-glucosamine(2-) <=> N-acetyl-D-mannosamine + proton + UDP  (cytosol)
   Genes: Pseudogracilibacillus_sp._MAG_01__testmultiplegenomes.RAST.CDS.1603

5. UDP-N-acetylglucosamine acyltransferase, EC 2.3.1.129
   (R)-3-Hydroxytetradecanoyl-[acyl-carrier protein] + UDP-N-acetyl-alpha-D-glucosamine(2-) <=> acyl carrier protein + UDP-3-O-(3-hydroxytetradecanoyl)-N-acetylglucosamine  (cytosol)

6. UDP-N-acetylglucosamine 1-carboxyvinyltransferase (EC 2.5.1.7)
   Phosphoenolpyruvate + UDP-N-acetyl-alpha-D-glucosamine(2-) <=> hydrogenphosphate + UDP-N-acetyl-3-O-(1-carboxyvinyl)-D-glucosamine  (cytosol)
   Genes: Pseudogracilibacillus_sp._MAG_01__testmultiplegenomes.RAST.CDS.275 or Pseudogracilibacillus_sp._MAG_01__testmultiplegenomes.RAST.CDS.839 or Pseudogracilibacillus_sp._MAG_01__testmultiplegenomes.RAST.CDS.550

7. Glucosamine-6-Phosphate Deaminase, EC 3.5.99.6
   D-Glucosamine 6-phosphate + Water => D-Fructose 6-phosphate + Ammonium  (cytosol)
   Genes: Pseudogracilibacillus_sp._MAG_01__testmultiplegenomes.RAST.CDS.898

8. Glutamine-Fructose-6-Phosphate Transaminase, EC 2.6.1.16
   D-Fructose 6-phosphate + L-glutamine => D-Glucosamine 6-phosphate + L-glutamate  (cytosol)

Genes: Pseudogracilibacillus_sp._MAG_01__testmultiplegenomes.RAST.CDS.898, Pseudogracilibacillus_sp._MAG_01__testmultiplegenomes.RAST.CDS.1604, Pseudogracilibacillus_sp._MAG_01__testmultiplegenomes.RAST.CDS.1603, Pseudogracilibacillus_sp._MAG_01__testmultiplegenomes.RAST.CDS.275, Pseudogracilibacillus_sp._MAG_01__testmultiplegenomes.RAST.CDS.839, Pseudogracilibacillus_sp._MAG_01__testmultiplegenomes.RAST.CDS.550

Subsystem: Aminosugar metabolism